AGORA2 Bacillus thuringiensis serovar kurstaki str HD73: Thiamine metabolism
Organism: Bacillus thuringiensis serovar kurstaki str HD73
15 reactions and 18 genes.

1. 4-amino-5-hydroxymethyl-2-methylpyrimidine synthetase (AHMMPS)
   5-amino-1-(5-phospho-D-ribosyl)imidazole + H2O => 4-Amino-5-hydroxymethyl-2-methylpyrimidine + glycolaldehyde + 0.5 O2 + phosphate  (cytosol)
   Genes: HD73_RS28055

2. hydroxymethylpyrimidine kinase (ATP) (HMPK1), EC 2.7.1.49
   4-Amino-5-hydroxymethyl-2-methylpyrimidine + ATP => 4-Amino-2-methyl-5-phosphomethylpyrimidine + ADP + H+  (cytosol)
   Genes: HD73_RS04770

3. phosphomethylpyrimidine kinase (PMPK), EC 2.7.4.7
   4-Amino-2-methyl-5-phosphomethylpyrimidine + ATP => 2-Methyl-4-amino-5-hydroxymethylpyrimidine diphosphate + ADP  (cytosol)
   Genes: 1279365.3.870_18.peg

4. thiamine-phosphate diphosphorylase (TMPPP), EC 2.5.1.3
   2-Methyl-4-amino-5-hydroxymethylpyrimidine diphosphate + 4-Methyl-5-(2-phosphoethyl)-thiazole + H+ => Diphosphate + Thiamin monophosphate  (cytosol)
   Genes: HD73_RS02765

5. Thiamine-phosphate diphosphorylase (TMPPP_1)
   2-Methyl-4-amino-5-hydroxymethylpyrimidine diphosphate + 4-Methyl-5-[2-(phosphonooxy)ethyl]-1,3-thiazole-2-carboxylate + 2 H+ <=> CO2 + Diphosphate + Thiamin monophosphate  (cytosol)
   Genes: 1279365.3.508_5.peg

6. 4-amino-2-methyl-5-phosphomethylpyrimidine synthetase (AMPMS2)
   5-amino-1-(5-phospho-D-ribosyl)imidazole + H2O + NAD+ => 4-Amino-2-methyl-5-phosphomethylpyrimidine + 2 Formate + 3 H+ + NADH  (cytosol)

7. 4-amino-2-methyl-5-phosphomethylpyrimidine synthetase (AMPMS3)
   5-amino-1-(5-phospho-D-ribosyl)imidazole + S-Adenosyl-L-methionine => 4-Amino-2-methyl-5-phosphomethylpyrimidine + carbon monoxide + 5-Deoxyadenosine + Formate + 2 H+ + L-methionine  (cytosol)
   Genes: 1279365.3.5631_16.peg

8. Glycine oxidase (GLYO), EC 1.4.3.19
   Glycine + O2 => Hydrogen peroxide + Iminoglycine  (cytosol)
   Genes: 1279365.3.866.peg

9. Thiazole synthase (DXYTST)
   1-deoxy-D-xylulose 5-phosphate + Iminoglycine + Thiocarboxy-[ThiS protein] <=> 2-[(2R,5Z)-2-Carboxy-4-methylthiazol-5(2H)-ylidene]ethyl phosphate + 2 H2O + H+ + [ThiS protein]  (cytosol)
   Genes: 1279365.3.868.peg

10. Glycine oxidase (GLYO1), EC 1.4.3.19, 1.4.3.3
   Glycine + H2O + O2 => glyoxylate + Hydrogen peroxide + Ammonium  (cytosol)
   Genes: HD73_RS04750

11. tRNA uracil 4-sulfurtransferase (THII)
   Adenylyl-[ThiS protein] + S-sulfanylcysteine-[IscS protein] + NADPH <=> AMP + HS-[IscS protein] + NADP+ + Thiocarboxy-[ThiS protein]  (cytosol)
   Genes: 1279365.3.4947_21.peg

12. thiazole phosphate synthesis (THZPSN)
   ATP + L-cysteine + 1-deoxy-D-xylulose 5-phosphate + L-tyrosine => 4-Hydroxy-benzyl alcohol + 4-Methyl-5-(2-phosphoethyl)-thiazole + L-alanine + AMP + CO2 + H2O + H+ + Diphosphate  (cytosol)
   Genes: HD73_RS04765 and HD73_RS04760 and unknown gene and (HD73_RS23590 or HD73_RS23425) and HD73_RS04755 and unknown gene

13. Thiamin Pyrophosphokinase (Ec 2.7.6.2) (TMDPK)
   ATP + Thiamin => AMP + H+ + Thiamine diphosphate  (cytosol)
   Genes: HD73_RS20615

14. thiaminase (TMN), EC 3.5.99.2
   H2O + Thiamin => 4-Amino-5-hydroxymethyl-2-methylpyrimidine + 4-Methyl-5-(2-hydroxyethyl)-thiazole + H+  (cytosol)
   Genes: HD73_RS16965

15. hydroxyethylthiazole kinase (HETZK), EC 2.7.1.50
   4-Methyl-5-(2-hydroxyethyl)-thiazole + ATP => 4-Methyl-5-(2-phosphoethyl)-thiazole + ADP + H+  (cytosol)
   Genes: HD73_RS02760

Genes: HD73_RS28055, 1279365.3.5631_16.peg, 1279365.3.868.peg, 1279365.3.866.peg, HD73_RS04750, HD73_RS02760, HD73_RS04770, 1279365.3.870_18.peg, 1279365.3.4947_21.peg, HD73_RS04765, HD73_RS04760, HD73_RS23590, HD73_RS23425, HD73_RS04755, HD73_RS20615, HD73_RS16965, HD73_RS02765, 1279365.3.508_5.peg